pso_input (HerbertYao/algal-pcFBA): Drug metabolism - other enzymes
Organism: Chlamydomonas reinhardtii
10 reactions and 13 genes.

1. 6-mercaptopurine phosphoribosyltransferase, EC 2.4.2.8
   6-Mercaptopurine [cytosol] + 5-Phospho-alpha-D-ribose 1-diphosphate [cytosol] + 4.2735 enzyme_6MPURPRT -> 6-Thioinosine-5'-monophosphate [cytosol] + Diphosphate [cytosol] + 4.2735 enzyme_6MPURPRT_rev
   Genes: Cre17.g708100.t1.2 or Cre04.g217934.t1.1 or Cre08.g358900.t1.2

2. 6-thioinosine 5'-monophosphate:NAD oxidoreductase, EC 1.1.1.205
   6-Thioinosine-5'-monophosphate [cytosol] + H2O [cytosol] + Nicotinamide adenine dinucleotide [cytosol] + 4.2735 enzyme_6TINS5MPOR -> 6-Thioxanthine 5'-monophosphate [cytosol] + H+ [cytosol] + Nicotinamide adenine dinucleotide - reduced [cytosol] + 4.2735 enzyme_6TINS5MPOR_rev
   Genes: Cre14.g614300.t1.2

3. 6-thioxanthine 5'-monophosphate:L-glutamine amido-ligase, EC 6.3.5.2
   6-Thioxanthine 5'-monophosphate [cytosol] + ATP [cytosol] + L-Glutamine [cytosol] + H2O [cytosol] + 4.2735 enzyme_6TXAN5MPAML -> 6-Thioguanosine monophosphate [cytosol] + AMP [cytosol] + L-Glutamate [cytosol] + 2 H+ [cytosol] + Diphosphate [cytosol] + 4.2735 enzyme_6TXAN5MPAML_rev
   Genes: Cre02.g092900.t1.2

4. thioguanine phosphoribosyltransferase, EC 2.4.2.8
   5-Phospho-alpha-D-ribose 1-diphosphate [cytosol] + Thioguanine [cytosol] + 4.2735 enzyme_TGUAPRT -> 6-Thioguanosine monophosphate [cytosol] + Diphosphate [cytosol] + 4.2735 enzyme_TGUAPRT_rev
   Genes: Cre17.g708100.t1.2 or Cre04.g217934.t1.1 or Cre08.g358900.t1.2

5. cytochrome P-450 reductase, cytosol, EC 1.6.2.4
   Oxidized flavoprotein (cytochrome P-450) [cytosol] + H+ [cytosol] + Nicotinamide adenine dinucleotide phosphate - reduced [cytosol] + 4.2735 enzyme_CYTP450R <-> Reduced flavoprotein (cytochrome P-450) [cytosol] + Nicotinamide adenine dinucleotide phosphate [cytosol] + 4.2735 enzyme_CYTP450R_rev
   Genes: Cre01.g039350.t1.2

6. tegafur monooxygenase
   Reduced flavoprotein (cytochrome P-450) [cytosol] + H+ [cytosol] + O2 [cytosol] + Tegafur [cytosol] + 4.2735 enzyme_TEGAMO -> 5-Fluorouracil [cytosol] + Oxidized flavoprotein (cytochrome P-450) [cytosol] + H2O [cytosol] + Succinic aldehyde [cytosol] + 4.2735 enzyme_TEGAMO_rev
   Genes: Cre07.g340850.t1.2 or Cre07.g354400.t1.1 or Cre07.g354450.t1.2

7. 5-fluorouracil:NADP oxidoreductase, EC 1.3.1.2
   5-Fluorouracil [cytosol] + Nicotinamide adenine dinucleotide phosphate - reduced [cytosol] + 4.2735 enzyme_5FLURAOR -> 5,6-Dihydro-5-fluorouracil [cytosol] + Nicotinamide adenine dinucleotide phosphate [cytosol] + 4.2735 enzyme_5FLURAOR_rev
   Genes: Cre13.g578750.t1.2

8. 5,6-dihydro-5-fluorouracil amidohydrolase, EC 3.5.2.2
   5,6-Dihydro-5-fluorouracil [cytosol] + H+ [cytosol] + H2O [cytosol] + 4.2735 enzyme_56DH5FLURAAMH -> alpha-Fluoro-beta-ureidopropionic acid [cytosol] + 4.2735 enzyme_56DH5FLURAAMH_rev
   Genes: Cre02.g097000.t1.2

9. alpha-fluoro-beta-ureidopropionic acid amidohydrolase, EC 3.5.1.6
   alpha-Fluoro-beta-ureidopropionic acid [cytosol] + H+ [cytosol] + H2O [cytosol] + 4.2735 enzyme_AFLBURPPAAMH -> alpha-Fluoro-beta-alanine [cytosol] + CO2 [cytosol] + Ammonium [cytosol] + 4.2735 enzyme_AFLBURPPAAMH_rev
   Genes: Cre01.g022650.t1.2

10. 5-fluorouracil phosphoribosyltransferase, EC 2.4.2.10
   5-Fluorouracil [cytosol] + 5-Phospho-alpha-D-ribose 1-diphosphate [cytosol] + 4.2735 enzyme_5FLURAPRT -> 5-Fluorouridine monophosphate [cytosol] + H+ [cytosol] + Diphosphate [cytosol] + 4.2735 enzyme_5FLURAPRT_rev
   Genes: Cre01.g048950.t1.2

Genes: Cre01.g039350.t1.2, Cre02.g097000.t1.2, Cre13.g578750.t1.2, Cre01.g048950.t1.2, Cre17.g708100.t1.2, Cre04.g217934.t1.1, Cre08.g358900.t1.2, Cre14.g614300.t1.2, Cre02.g092900.t1.2, Cre01.g022650.t1.2, Cre07.g340850.t1.2, Cre07.g354400.t1.1, Cre07.g354450.t1.2